Lactococcus lactis genome-scale model (opencobra/cobratoolbox), a genome-scale metabolic model of Lactococcus lactis: subsystems with one or two reactions

Lactose Metabolism
- lactose => D-galactose + D-glucose in the cytoplasm. lacZ, no gene assigned.
- lactose 6-phosphate => D-galactose 6-phosphate + D-glucose in the cytoplasm. lacG, no gene assigned.

Citrate metabolism
- citrate => acetate + oxaloacetate in the cytoplasm. citE, no gene assigned.
- oxaloacetate => CO2 + pyruvate in the cytoplasm. unk, no gene assigned.

Others sugars
- 1,4-beta-D-xylan + H2O <=> 2 D-xylose in the cytoplasm. xynB, no gene assigned.
- H2O + xylobiose <=> 2 D-xylose in the cytoplasm. xynB, no gene assigned.

Alanine metabolism
- L-glutamate + pyruvate => 2-oxoglutarate + L-alanine in the cytoplasm. unk, no gene assigned.
- L-alanine <=> D-alanine in the cytoplasm. dal, no gene assigned.

Glutathione metabolism
- NADPH + oxidized glutathione => 2 glutathione + NADP(+) in the cytoplasm. gshR, no gene assigned.
- 2 glutathione + H2O2 => 2 H2O + oxidized glutathione in the cytoplasm. gpo, no gene assigned.